A KEGG organism pathway
Organism: Pseudoxanthomonas sp. JC1303
Projected from a reference pathway through KEGG orthologs, so not all of it need apply to this organism.
Only part of this genome's gene assignments is listed here.

Reactions:
* Succinate => Succinyl-CoA. ATP + Succinate + CoA <=> ADP + Orthophosphate + Succinyl-CoA (R00405, EC 6.2.1.5). Catalysed by succinyl-CoA synthetase alpha subunit: sucD (ACORQU_02070); succinyl-CoA synthetase beta subunit: sucC (ACORQU_02075).

This pathway is Carbon fixation pathways in prokaryotes - Pseudoxanthomonas sp. JC1303.
KEGG pathway psjc00720
Class: Metabolism > Energy metabolism

Carbon fixation is an important pathway for autotrophs living in various environments. Plants and cyanobacteria fix CO2 as organic compounds using solar energy mainly by the reductive pentose phosphate cycle (also called Calvin cycle, Calvin-Benson cycle, or Calvin-Benson-Bassham cycle). There are, at least, five additional carbon fixation pathways known to exist in autotrophic bacteria and archaea, which differ in reducing compounds, energy source, and oxygen sensitivity of enzymes. (i) The reductive citric acid cycle (Arnon-Buchanan cycle) is found in microaerophiles and anaerobes, such as green sulfur bacteria. In one complete turn of this cycle, four molecules of CO2 are fixed by the enzymes that are sensitive to oxygen, resulting in the production of one molecule of oxaloacetate, which is itself an intermediate of the cycle. (ii) The reductive acetyl-CoA pathway (Wood-Ljungdahl pathway) is found in strictly anaerobic bacteria and archaea (Proteobacteria, Planctomycetes, Spirochaetes, and Euryarchaeota), some of which are methane-forming. A bifunctional enzyme, carbon monoxide dehydrogenase/acetyl-CoA synthase, catalyzes the reactions from CO2 to CO and from CO2 to a methyl group, and then to generate acetyl-CoA. (iii) The 3-hydroxypropionate bicycle is found in some green non-sulphur bacteria of the family Chloroflexaceae. In one complete turn of this bicycle, three molecules of bicarbonate are converted into one molecule of pyruvate. In addition, this bicycle provides the secondary benefit of useful intermediates for biosynthesis: acetyl-CoA, glyoxylate, and succinyl-CoA. (iv) The hydroxypropionate-hydroxybutyrate cycle is found in aerobic Crenarchaeota, Acidianus, Metallosphaera, and Sulfolobales. Some of the intermediates and the carboxylation reactions are the same as in the 3-hydroxypropionate bicycle. One complete turn of this cycle generates two molecules of acetyl-CoA, one of which is reutilized in the the cycle and the other is removed for cell material biosynthesis. (v) The dicarboxylate-hydroxybutyrate cycle was named after its intermediates: succinate (a kind of dicarboxylate) and hydroxybutyrate. This cycle has been found only in Ignicoccus hospitals, a strictly anaerobic hyperthermophilic archaea. Recent genome study suggests that this cycle may exist in Desulfurococcales (to which Ignicoccus belongs) and Thermoproteales (a taxon close to the origin of archaea). The first half of the cycle, from acetyl-CoA to succinate-CoA, corresponds to the reductive citric acid cycle and the latter half of the cycle, from succinate-CoA to two molecules of acetyl-CoA, corresponds to the hydroxypropionate-hydroxybutyrate cycle.
